One subsystem of AGORA2 Salmonella enterica subsp enterica serovar Enteritidis str 77 0424, a genome-scale metabolic model of Salmonella enterica subsp enterica serovar Enteritidis str 77 0424, version 2.01: 6 reactions and 4 genes.

- L-ascorbate-6-phosphate + H2O → 3-keto-L-gulonate-6-phosphate + H+ in the cytosol. L-ascorbate 6-phosphate lactonase (EC 3.1.1.-), encoded by SEEE0424_RS37325. MetaNetX MNXR68413.
- D-Galactarate → 5-Dehydro-4-deoxy-D-glucarate + H2O in the cytosol. galactarate dehydratase (EC 4.2.1.42), encoded by SEEE0424_RS45040. MetaNetX MNXR2498.
- 5-Dehydro-4-deoxy-D-glucarate → 2-Hydroxy-3-oxopropanoate + Pyruvate in the cytosol. 5-dehydro-4-deoxyglucarate aldolase (EC 4.1.2.20), encoded by SEEE0424_RS45035. MetaNetX MNXR2674.
- 2-Hydroxy-3-oxopropanoate + Pyruvate ⇌ 2-Dehydro-3-deoxy-D-glucarate in the cytosol. 2-dehydro-3-deoxyglucarate aldolase (EC 4.1.2.20), encoded by SEEE0424_RS45035. MetaNetX MNXR6097.
- D-glucarate(2-) → 5-Dehydro-4-deoxy-D-glucarate + H2O in the cytosol. glucarate dehydratase (EC 4.2.1.40), encoded by SEEE0424_RS43605. MetaNetX MNXR2675.
- D-glucarate(2-) → 2-Dehydro-3-deoxy-D-glucarate + H2O in the cytosol. D-glucarate hydro-lyase (EC 4.2.1.40), encoded by SEEE0424_RS43605. MetaNetX MNXR17798.

Genes: SEEE0424_RS45035, SEEE0424_RS37325, SEEE0424_RS45040, SEEE0424_RS43605

Subsystem: Ascorbate and aldarate metabolism